De Novo Triacylglycerol Biosynthesis TG(20:0/i-13:0/19:0) (PW142351)

Organism: Mus musculus
Category: Metabolic
Propagated by homology from PW035009

Description
A triglyceride (TG, triacylglycerol, TAG, or triacylglyceride) is an ester derived from glycerol and three fatty acids. Triglycerides are the main constituents of body fat in humans and other animals, as well as vegetable fat. They are also present in the blood to enable the bidirectional transference of adipose fat and blood glucose from the liver, and are a major component of human skin oils. (Wikipedia) De novo biosynthesis of triglycerides is also known as the phosphatidic acid pathway, and it is mainly associated with the liver and adipose tissue. All membrane-localized enzymes are coloured dark green in the image. First, dihydroxyacetone phosphate (or glycerone phosphate) from glycolysis is used by the cytosolic enzyme glycerol-3-phosphate dehydrogenase [NAD(+)] to synthesize sn-glycerol 3-phosphate. Second, the mitochondrial outer membrane enzyme glycerol-3-phosphate acyltransferase esterifies an acyl-group to the sn-1 position of sn-glycerol 3-phosphate to form 1-acyl-sn-glycerol 3-phosphate (lysophosphatidic acid or LPA). The next three steps are localized to the endoplasmic reticulum membrane. The enzyme 1-acyl-sn-glycerol-3-phosphate acyltransferase converts LPA into phosphatidic acid (1,2-diacyl-sn-glycerol 3-phosphate) by esterifying an acyl-group to the sn-2 position of the glycerol backbone. Next, magnesium-dependent phosphatidate phosphatase catalyzes the conversion of phosphatidic acid into diacylglycerol. Last, the enzyme diacylglycerol O-acyltransferase synthesizes triacylglycerol from diacylglycerol and a fatty acyl-CoA.

Reactions among these elements
1. Dihydroxyacetone phosphate + NADH => Glycerol 3-phosphate + NAD; enzyme: Glycerol-3-phosphate dehydrogenase [NAD(+)], cytoplasmic (Gpd1)
2. Eicosanoyl-CoA + Glycerol 3-phosphate => Coenzyme A + LysoPA(20:0/0:0); enzyme: Glycerol-3-phosphate acyltransferase (Gpam)
3. LysoPA(20:0/0:0) + Isotridecanoyl-CoA => Coenzyme A + PA(20:0/i-13:0); enzyme: 1-Acyl-sn-glycerol-3-phosphate acyltransferase (Agpat2)
4. PA(20:0/i-13:0) + Water => DG(20:0/i-13:0/0:0) + Phosphate; enzyme: Phosphatidate phosphatase (Lpin1)
5. DG(20:0/i-13:0/0:0) + Nonadecanoyl-CoA => TG(20:0/i-13:0/19:0) + Coenzyme A; enzyme: Diacylglycerol O-acyltransferase

Proteins
Glycerol-3-phosphate dehydrogenase [NAD(+)], cytoplasmic (Gpd1, P13707); Glycerol-3-phosphate dehydrogenase [NAD(+)], cytoplasmic (Gpd1, Q5DTS5); Glycerol-3-phosphate acyltransferase; 1-acyl-sn-glycerol-3-phosphate acyltransferase

Genes in the diagram
Gpam, Agpat1, Lpin1, Dgat1

Metabolites
Coenzyme A; DG(20:0/i-13:0/0:0); Dihydroxyacetone phosphate; Eicosanoyl-CoA; Glycerol 3-phosphate; Hydrogen Ion; Isotridecanoyl-CoA; LysoPA(20:0/0:0); NAD; NADH; Nonadecanoyl-CoA; PA(20:0/i-13:0); Phosphate; TG(20:0/i-13:0/19:0); Water